A KEGG organism pathway
Organism: Staphylococcus aureus subsp. aureus ED98 (Prokaryotes > Bacteria > Bacilli > Staphylococcus)
The steps and any description are KEGG's general ones. This genome's genes are matched to them by orthology.

Reaction sequence 1
Step 1: L-Histidine <=> D-Histidine (R12313, EC 5.1.1.24). Catalysed by histidine racemase: SAAV_2536.
Step 2: D-Histidine => (2S)-2-Amino-4-{[(1R)-1-carboxy-2-(1H-imidazol-4-yl)ethyl]amino}butanoate. S-Adenosyl-L-methionine + D-Histidine <=> (2S)-2-Amino-4-{[(1R)-1-carboxy-2-(1H-imidazol-4-yl)ethyl]amino}butanoate + 5'-Methylthioadenosine (R12341, EC 2.5.1.152). Catalysed by histidine 2-aminobutanoyltransferase: SAAV_2535.
Step 3: (2S)-2-Amino-4-{[(1R)-1-carboxy-2-(1H-imidazol-4-yl)ethyl]amino}butanoate => Staphylopine. Staphylopine + NADP+ + H2O <=> (2S)-2-Amino-4-{[(1R)-1-carboxy-2-(1H-imidazol-4-yl)ethyl]amino}butanoate + Pyruvate + NADPH + H+ (R12237, EC 1.5.1.52). Catalysed by staphylopine/pseudopaline/yersinopine dehydrogenase: SAAV_2534.

Further reactions
* D-Ornithine <=> 5-Amino-2-oxopentanoic acid. D-Ornithine + 2-Oxo acid <=> 5-Amino-2-oxopentanoic acid + D-Amino acid (R02459, EC 2.6.1.21). Catalysed by D-alanine transaminase: dat (SAAV_1760).
* D-Arginine <=> 5-Guanidino-2-oxopentanoate. D-Arginine + 2-Oxo acid <=> 5-Guanidino-2-oxopentanoate + D-Amino acid (R02924, EC 2.6.1.21). Catalysed by D-alanine transaminase: dat.
* L-Alanine <=> D-Alanine (R00401, EC 5.1.1.1). Catalysed by alanine racemase: SAAV_1382, alr (SAAV_2123).
* D-Alanine <=> Pyruvate. D-Alanine + 2-Oxoglutarate <=> Pyruvate + D-Glutamate (R01148, EC 2.6.1.21). Catalysed by D-alanine transaminase: dat.
* D-Alanine => D-Alanyl-D-alanine. ATP + 2 D-Alanine <=> ADP + Orthophosphate + D-Alanyl-D-alanine (R01150, EC 6.3.2.4). Catalysed by D-alanine-D-alanine ligase: ddl (SAAV_2137).
* D-Alanine <=> Pyruvate. D-Amino acid + Pyruvate <=> 2-Oxo acid + D-Alanine (R01344, EC 2.6.1.21). Catalysed by D-alanine transaminase: dat.
* D-Alanine => O-D-Alanyl-poly(ribitol phosphate). ATP + D-Alanine + Poly(ribitol phosphate) <=> AMP + Diphosphate + O-D-Alanyl-poly(ribitol phosphate) (R02718, EC 6.1.1.13). Catalysed by D-alanine--poly(phosphoribitol) ligase subunit 1: dltA (SAAV_0893); D-alanine--poly(phosphoribitol) ligase subunit 2: dltC (SAAV_0895).
* D-Glutamine => D-Glutamate. D-Glutamine + H2O <=> D-Glutamate + Ammonia (R01579, EC 3.5.1.2). Catalysed by phosphoribosylformylglycinamidine synthase subunit PurQ / glutaminase: purQ (SAAV_1033).
* D-Glutamate => UDP-N-acetylmuramoyl-L-alanyl-D-glutamate. ATP + UDP-N-acetylmuramoyl-L-alanine + D-Glutamate <=> ADP + Orthophosphate + UDP-N-acetylmuramoyl-L-alanyl-D-glutamate (R02783, EC 6.3.2.9). Catalysed by UDP-N-acetylmuramoylalanine--D-glutamate ligase: murD (SAAV_1154).
* L-Glutamate <=> D-Glutamate (R00260, EC 5.1.1.3). Catalysed by glutamate racemase: murI (SAAV_1118).
* L-Ornithine <=> D-Ornithine (R00672, EC 5.1.1.12). Catalysed by ornithine racemase: SAAV_2239.
* D-Phenylalanine <=> Phenylpyruvate. D-Phenylalanine + 2-Oxoglutarate <=> Phenylpyruvate + D-Glutamate (R01582, EC 2.6.1.21). Catalysed by D-alanine transaminase: dat.
* meso-2,6-Diaminoheptanedioate => L-Lysine. meso-2,6-Diaminoheptanedioate <=> L-Lysine + CO2 (R00451, EC 4.1.1.20). Catalysed by diaminopimelate decarboxylase: lysA (SAAV_1383).
* D-Lysine => 6-Amino-2-oxohexanoate. D-Lysine + 2-Oxo acid <=> 6-Amino-2-oxohexanoate + D-Amino acid (R02851, EC 2.6.1.21). Catalysed by D-alanine transaminase: dat.
* Pseudopaline + NADP+ + H2O <=> N-[(3S)-3-Amino-3-carboxypropyl]-L-histidine + 2-Oxoglutarate + NADPH + H+ (R13703). Catalysed by staphylopine/pseudopaline/yersinopine dehydrogenase: SAAV_2534.

The pathway described above: D-Amino acid metabolism - Staphylococcus aureus subsp. aureus ED98
KEGG pathway sad00470
Class: Metabolism > Metabolism of other amino acids

Modules complete in this genome
* Staphylopine biosynthesis, L-histidine => staphylopine (M00949)
